DL (cumbof/muODE): genome-scale metabolic model of an organism or community that the file does not name
File DL.xml.gz in the GitHub repository cumbof/muODE.
gapseq version: 2.1.0; Sequence DB version: 1.5 (Bacteria, 2026-05-29)

The model has 1680 reactions, 1458 metabolites and 471 genes. Metabolites by compartment: cytosol 1285, extracellular space 163, periplasm 10.

Subsystems (reactions, genes):
- Reactions with no subsystem: 352, 83
- Exchange and demand reactions: 160, 0
- palmitate biosynthesis II (type II fatty acid synthase): 114, 7
- stearate biosynthesis II (bacteria and plants): 114, 7
- PWY-8279: 113, 7
- stearate biosynthesis IV: 100, 6
- fatty acid elongation -- saturated: 88, 5
- anteiso-branched-chain fatty acid biosynthesis: 87, 8
- odd iso-branched-chain fatty acid biosynthesis: 87, 8
- even iso-branched-chain fatty acid biosynthesis: 87, 8
- mycolate biosynthesis: 84, 8
- palmitoleate biosynthesis I (from (5Z)-dodec-5-enoate): 81, 7
- heterolactic fermentation: 80, 20
- (5Z)-dodecenoate biosynthesis II: 80, 6
- glycolysis III (from glucose): 77, 15
- streptorubin B biosynthesis: 77, 5
- 8-amino-7-oxononanoate biosynthesis I: 76, 6
- gondoate biosynthesis (anaerobic): 75, 5
- oleate biosynthesis IV (anaerobic): 75, 5
- (5Z)-dodecenoate biosynthesis I: 75, 5
- cis-vaccenate biosynthesis: 71, 7
- 1,3-propanediol biosynthesis (engineered): 63, 8
- BIFIDOSHUNT2: 61, 13
- Bifidobacterium shunt: 60, 13
- octane oxidation: 59, 3
- 8-amino-7-oxononanoate biosynthesis IV: 59, 4
- glycogen degradation I: 58, 15
- glycogen degradation II: 57, 8
- sucrose degradation III (sucrose invertase): 47, 9
- ethanol degradation II: 46, 9
- glycolysis I (from glucose 6-phosphate): 44, 15
- PWY-8427: 44, 2
- aromatic biogenic amine degradation (bacteria): 43, 3
- glucose and glucose-1-phosphate degradation: 42, 4
- GDP-glucose biosynthesis: 42, 4
- glycolysis II (from fructose 6-phosphate): 40, 14
- palmitate biosynthesis I (type I fatty acid synthase): 40, 8
- pyruvate fermentation to isobutanol (engineered): 39, 12
- trehalose degradation I (low osmolarity): 39, 2
- 6-gingerol analog biosynthesis (engineered): 39, 2
- glycolysis IV (plant cytosol): 37, 15
- trehalose degradation IV: 37, 1
- trehalose degradation II (cytosolic): 37, 1
- long chain fatty acid ester synthesis (engineered): 35, 3
- pyrimidine deoxyribonucleotides de novo biosynthesis II: 35, 5
- long-chain fatty acid activation: 33, 1
- wax esters biosynthesis II: 33, 1
- fatty acid salvage: 33, 1
- oleate beta-oxidation: 33, 1
- pyrimidine deoxyribonucleotides de novo biosynthesis I: 32, 11
- pyrimidine deoxyribonucleotides de novo biosynthesis III: 30, 10
- 3-methylbutanol biosynthesis (engineered): 28, 12
- butanol and isobutanol biosynthesis (engineered): 27, 12
- methylglyoxal degradation III: 27, 9
- hypotaurine degradation: 25, 2
- limonene degradation IV (anaerobic): 25, 2
- L-isoleucine biosynthesis I (from threonine): 24, 7
- gluconeogenesis I: 24, 16
- acetylene degradation: 24, 11
- L-valine degradation II: 24, 9
- ethanolamine utilization: 23, 10
- (S)-propane-1,2-diol degradation: 23, 10
- L-tryptophan degradation V (side chain pathway): 23, 9
- formaldehyde assimilation II (assimilatory RuMP Cycle): 23, 6
- L-isoleucine biosynthesis III: 22, 7
- pyruvate fermentation to ethanol I: 22, 10
- L-valine biosynthesis: 21, 5
- pyruvate fermentation to ethanol III: 21, 8
- FOLATE-SYN-GS1: 21, 8
- tRNA charging: 21, 22
- pyruvate fermentation to ethanol II: 20, 10
- pyrimidine deoxyribonucleotides biosynthesis from CTP: 20, 12
- adenine and adenosine salvage III: 20, 5
- ethanol degradation I: 20, 8
- methylaspartate cycle: 20, 5
- guanosine ribonucleotides de novo biosynthesis: 19, 4
- guanine and guanosine salvage II: 19, 4
- guanine and guanosine salvage: 18, 4
- TCA cycle IV (2-oxoglutarate decarboxylase): 18, 3
- TCA cycle I (prokaryotic): 18, 4
- phenylethylamine degradation I: 18, 1
- L-tryptophan degradation VI (via tryptamine): 18, 1
- TYR-DEG-4HPAC: 18, 1
- L-isoleucine biosynthesis II: 17, 7
- pyrimidine deoxyribonucleotides dephosphorylation: 17, 1
- UTP and CTP de novo biosynthesis: 17, 4
- pyrimidine deoxyribonucleotide phosphorylation: 17, 3
- reductive TCA cycle I: 17, 2
- TCA cycle V (2-oxoglutarate synthase): 17, 3
- L-methionine biosynthesis I: 17, 9
- ppGpp biosynthesis: 16, 3
- adenosine deoxyribonucleotides de novo biosynthesis II: 16, 2
- guanosine deoxyribonucleotides de novo biosynthesis II: 16, 2
- purine ribonucleosides degradation: 16, 5
- PWY-8440: 16, 9
- L-isoleucine biosynthesis IV: 15, 5
- alpha-tomatine degradation: 15, 4
- tunicamycin biosynthesis: 15, 1
- CMP phosphorylation: 15, 3
- purine deoxyribonucleosides salvage: 15, 2
- adenine and adenosine salvage I: 15, 2
- partial TCA cycle (obligate autotrophs): 15, 3
- TCA cycle VII (acetate-producers): 15, 3
- TCA cycle VI (Helicobacter): 15, 3
- Entner-Doudoroff pathway III (semi-phosphorylative): 14, 7
- PEPTIDOGLYCANSYN-PWY2: 14, 11
- D-galactose degradation I (Leloir pathway): 14, 8
- L-tyrosine biosynthesis I: 14, 4
- starch biosynthesis: 14, 10
- MUC-GLYCAN DEG: 14, 5
- methylerythritol phosphate pathway I: 14, 9
- methylerythritol phosphate pathway II: 14, 9
- purine nucleobases degradation II (anaerobic): 13, 7
- Calvin-Benson-Bassham cycle: 13, 9
- N10-formyl-tetrahydrofolate biosynthesis: 13, 7
- LNT-DEGRADATION: 13, 9
- inosine 5'-phosphate degradation: 13, 2
- xanthine and xanthosine salvage: 13, 4
- adenine and adenosine salvage V: 13, 2
- purine deoxyribonucleosides degradation I: 13, 2
- adenosine nucleotides degradation II: 13, 2
- fatty acid biosynthesis initiation I: 13, 7
- guanosine deoxyribonucleotides de novo biosynthesis I: 12, 1
- adenosine deoxyribonucleotides de novo biosynthesis: 12, 1
- UDP-N-acetylmuramoyl-pentapeptide biosynthesis II (lysine-containing): 12, 9
- formaldehyde assimilation I (serine pathway): 12, 7
- L-phenylalanine biosynthesis I: 12, 3
- L-tyrosine degradation II: 12, 3
- 4-hydroxyphenylpyruvate biosynthesis: 12, 3
- L-tyrosine degradation IV (to 4-methylphenol): 12, 3
- L-tyrosine degradation V (Stickland reaction): 12, 3
- L-tyrosine degradation I: 12, 3
- sucrose degradation II (sucrose synthase): 12, 5
- sucrose degradation IV (sucrose phosphorylase): 12, 5
- muropeptide degradation: 12, 2
- salinosporamide A biosynthesis: 12, 1
- NAD phosphorylation and dephosphorylation: 11, 2
- gallate degradation III (anaerobic): 11, 3
- reductive glycine pathway of autotrophic CO2 fixation: 11, 8
- L-arginine biosynthesis I (via L-ornithine): 11, 11
- L-phenylalanine degradation II (anaerobic): 11, 3
- L-phenylalanine degradation VI (Stickland reaction): 11, 3
- UMP biosynthesis II: 11, 7
- L-leucine biosynthesis: 11, 5
- L-histidine biosynthesis: 11, 11
- mandelate degradation I: 11, 1
- 2,5-xylenol and 3,5-xylenol degradation: 11, 8
- guanosine nucleotides degradation III: 11, 1
- fluoroacetate and fluorothreonine biosynthesis: 11, 1
- flavin biosynthesis I (bacteria and plants): 10, 4
- glycine cleavage: 10, 4
- 4-aminobutanoate degradation V: 10, 3
- L-arginine biosynthesis II (acetyl cycle): 10, 10
- L-arginine biosynthesis III (via N-acetyl-L-citrulline): 10, 10
- UDP-N-acetylmuramoyl-pentapeptide biosynthesis I (meso-diaminopimelate containing): 10, 9
- L-arginine degradation X (arginine monooxygenase pathway): 10, 2
- glyoxylate cycle: 10, 2
- reductive TCA cycle II: 10, 1
- TCA cycle VIII (Chlamydia): 10, 4
- 6-hydroxymethyl-dihydropterin diphosphate biosynthesis I: 10, 2
- pyruvate fermentation to butanol I: 10, 7
- tetrahydrofolate biosynthesis: 10, 5
- glycogen biosynthesis I (from ADP-D-Glucose): 10, 9
- m-cresol degradation: 10, 7
- di-trans,poly-cis-undecaprenyl phosphate biosynthesis: 10, 2
- EXC-STARCH-N27: 9, 8
- NAD de novo biosynthesis I (from aspartate): 9, 4
- adenine salvage: 9, 3
- L-threonine degradation I: 9, 5
- L-glutamate degradation V (via hydroxyglutarate): 9, 2
- L-glutamate degradation XI (reductive Stickland reaction): 9, 2
- PWY-8017-2: 9, 3
- indole-3-acetate biosynthesis VI (bacteria): 9, 3
- L-tryptophan degradation IV (via indole-3-lactate): 9, 3
- photorespiration II: 9, 6
- succinate fermentation to butanoate: 9, 2
- 1,3-dimethylbenzene degradation to 3-methylbenzoate: 9, 7
- 1,4-dimethylbenzene degradation to 4-methylbenzoate: 9, 7
- pyruvate decarboxylation to acetyl CoA: 8, 4
- NAD salvage pathway I (PNC VI cycle): 8, 3
- (S)-lactate fermentation to propanoate, acetate and hydrogen: 8, 7
- ammonia assimilation cycle III: 8, 8
- indole-3-acetate biosynthesis III (bacteria): 8, 1
- indole-3-acetate biosynthesis IV (bacteria): 8, 1
- acrylonitrile degradation I: 8, 1
- L-glutamate degradation II: 8, 5
- L-lysine biosynthesis I: 8, 12
- L-lysine biosynthesis III: 8, 8
- L-lysine biosynthesis VI: 8, 10
- UMP biosynthesis I: 8, 6
- UMP biosynthesis III: 8, 7
- UDP-N-acetylmuramoyl-pentapeptide biosynthesis III (meso-diaminopimelate containing): 8, 6
- pentose phosphate pathway (non-oxidative branch) II: 8, 7
- glucosylglycerol biosynthesis: 8, 7
- 3-chlorotoluene degradation II: 8, 7
- toluene degradation to benzoate: 8, 7
- pyruvate fermentation to (R)-acetoin I: 7, 2
- pyruvate fermentation to (R)-acetoin II: 7, 2
- pyruvate fermentation to (S)-acetoin: 7, 2
- 2-oxoisovalerate decarboxylation to isobutanoyl-CoA: 7, 3
- 2-oxoglutarate decarboxylation to succinyl-CoA: 7, 3
- glycine betaine degradation I: 7, 4
- L-asparagine biosynthesis III (tRNA-dependent): 7, 6
- L-aspartate degradation I: 7, 3
- L-aspartate biosynthesis: 7, 3
- sulfolactate degradation III: 7, 3
- (R)-cysteate degradation: 7, 3
- 6-hydroxymethyl-dihydropterin diphosphate biosynthesis IV (Plasmodium): 7, 2
- L-lysine biosynthesis II: 7, 9
- THRBIOSYN-GS: 7, 6
- L-ornithine degradation II (Stickland reaction): 7, 4
- PWY-8187: 7, 2
- UDP-N-acetyl-D-glucosamine biosynthesis I: 7, 3
- L-cysteine degradation II: 7, 8
- S-(6-hydroxy-4-methylhexan-4-yl)-L-cysteinylglycine degradation: 7, 8
- folate polyglutamylation: 7, 5
- dTDP-L-rhamnose biosynthesis: 7, 5
- glycogen biosynthesis III (from alpha-maltose 1-phosphate): 7, 5
- pyrimidine deoxyribonucleosides degradation: 7, 3
- (aminomethyl)phosphonate degradation: 6, 2
- glyphosate degradation III: 6, 2
- glycolate and glyoxylate degradation I: 6, 4
- NAD salvage pathway II (PNC IV cycle): 6, 2
- NAD phosphorylation and transhydrogenation: 6, 1
- PWY-8148: 6, 1
- NAD de novo biosynthesis IV (anaerobic): 6, 3
- NAD de novo biosynthesis III: 6, 3
- adenine and adenosine salvage II: 6, 2
- glycine betaine degradation III: 6, 3
- 2'-deoxy-alpha-D-ribose 1-phosphate degradation: 6, 5
- L-isoleucine biosynthesis V: 6, 1
- L-ornithine biosynthesis I: 6, 7
- L-alanine degradation I: 6, 3
- ansatrienin biosynthesis: 6, 3
- PWY-8072: 6, 3
- L-lysine degradation V: 6, 4
- L-cysteine biosynthesis I: 6, 5
- peptidoglycan recycling I: 6, 4
- ethylene glycol biosynthesis (engineered): 6, 8
- L-cysteine biosynthesis III (from L-homocysteine): 6, 8
- folate transformations I: 6, 5
- streptomycin biosynthesis: 6, 4
- biotin-carboxyl carrier protein assembly: 6, 3
- lactose degradation III: 6, 5
- myo-inositol degradation I: 6, 5
- D-phenylglycine degradation: 6, 1
- chorismate biosynthesis from 3-dehydroquinate: 6, 5
- pyridoxal 5'-phosphate biosynthesis I: 6, 7
- thiamine salvage IV (yeast): 6, 4
- bile acids deconjugation: 6, 1
- adenosylcobalamin biosynthesis from adenosylcobinamide-GDP I: 6, 2
- adeninyl adenosylcobamide biosynthesis from adenosylcobinamide-GDP: 6, 2
- 2-methyladeninyl adenosylcobamide biosynthesis from adenosylcobinamide-GDP: 6, 2
- 5-methoxy-6-methylbenzimidazolyl adenosylcobamide biosynthesis from adenosylcobinamide-GDP: 6, 2
- 5-methoxybenzimidazolyl adenosylcobamide biosynthesis from adenosylcobinamide-GDP: 6, 2
- 5-methylbenzimidazolyl adenosylcobamide biosynthesis from adenosylcobinamide-GDP: 6, 2
- 5-hydroxybenzimidazolyl adenosylcobamide biosynthesis from adenosylcobinamide-GDP: 6, 2
- benzimidazolyl adenosylcobamide biosynthesis from adenosylcobinamide-GDP: 6, 2
- acyl-[acyl-carrier protein] thioesterase pathway: 6, 2
- palmitoleate biosynthesis II (plants and bacteria): 6, 2
- bacterial bioluminescence: 6, 2
- mycobacterial sulfolipid biosynthesis: 6, 2
- BAI-PWY: 6, 4
- adenosine ribonucleotides de novo biosynthesis: 5, 3
- NAD biosynthesis from 2-amino-3-carboxymuconate semialdehyde: 5, 2
- urea cycle: 5, 5
- ARGDEGRAD-PWY2: 5, 2
- lactate fermentation to acetate, CO2 and hydrogen (Desulfovibrionales): 5, 3
- L-glutamate biosynthesis I: 5, 6
- ammonia assimilation cycle II: 5, 6
- glutaminyl-tRNAgln biosynthesis via transamidation: 5, 3
- purine nucleobases degradation I (anaerobic): 5, 7
- erythro-tetrahydrobiopterin biosynthesis I: 5, 1
- preQ0 biosynthesis: 5, 1
- threo-tetrahydrobiopterin biosynthesis: 5, 1
- tetrahydromonapterin biosynthesis: 5, 1
- 6-hydroxymethyl-dihydropterin diphosphate biosynthesis III (Chlamydia): 5, 2
- toxoflavin biosynthesis: 5, 2
- ARGSYN-SUCC-PWY: 5, 6
- L-arginine biosynthesis IV (archaebacteria): 5, 5
- vancomycin resistance II: 5, 3
- staphyloferrin A biosynthesis: 5, 3
- staphylopine biosynthesis: 5, 3
- PWY-8140: 5, 3
- L-cysteine biosynthesis VII (from S-sulfo-L-cysteine): 5, 2
- L-methionine degradation II: 5, 5
- erythritol biosynthesis I: 5, 7
- chitin derivatives degradation: 5, 4
- GDP-mannose biosynthesis: 5, 2
- 1,5-anhydrofructose degradation: 5, 2
- putrescine degradation I: 5, 4
- L-lysine degradation X: 5, 4
- L-lysine degradation I: 5, 4
- 1,2-propanediol biosynthesis from lactate (engineered): 5, 4
- LWP-GS: 5, 3
- UDP-alpha-D-glucose biosynthesis I: 5, 3
- CDP-6-deoxy-D-gulose biosynthesis: 5, 3
- diethylphosphate degradation: 5, 1
- sedoheptulose bisphosphate bypass: 5, 4
- 5-aminoimidazole ribonucleotide biosynthesis I: 5, 4
- PHLOROGLUCINOL-DEG-PWY: 5, 1
- L-arginine degradation VI (arginase 2 pathway): 5, 1
- L-proline biosynthesis I: 5, 1
- L-threonine degradation III (to methylglyoxal): 5, 8
- N-acetylneuraminate and N-acetylmannosamine degradation I: 5, 2
- 3-hydroxypropanoate cycle: 5, 3
- quinate degradation II: 5, 3
- pyrimidine ribonucleosides degradation: 5, 3
- L-arginine degradation IX (arginine:pyruvate transaminase pathway): 5, 2
- inulin degradation: 5, 5
- thiazole component of thiamine diphosphate biosynthesis I: 5, 6
- THIAZOLE-SYN-GS1: 5, 6
- cyclopropane fatty acid (CFA) biosynthesis: 5, 1
- peptidoglycan maturation (meso-diaminopimelate containing): 5, 5
- methyl ketone biosynthesis (engineered): 5, 1
- propanoyl-CoA degradation II: 5, 1
- crotonyl-CoA/ethylmalonyl-CoA/hydroxybutyryl-CoA cycle (engineered): 5, 1
- UTP and CTP dephosphorylation I: 4, 9
- reductive acetyl coenzyme A pathway I (homoacetogenic bacteria): 4, 4
- S-adenosyl-L-methionine salvage I: 4, 4
- PWY-6151-GS: 4, 4
- pyruvate fermentation to acetate II: 4, 4
- methylgallate degradation: 4, 3
- protocatechuate degradation I (meta-cleavage pathway): 4, 3
- L-serine degradation: 4, 1
- L-threonine degradation IV: 4, 1
- L-aspartate degradation II (aerobic): 4, 4
- L-aspartate degradation III (anaerobic): 4, 4
- L-asparagine degradation I: 4, 2
- L-glutamine degradation I: 4, 2
- mycolyl-arabinogalactan-peptidoglycan complex biosynthesis: 4, 3
- D-xylose degradation IV: 4, 2
- L-homoserine biosynthesis: 4, 5
- L-serine biosynthesis I: 4, 2
- dimethyl sulfide biosynthesis from methionine: 4, 5
- N-acetylglucosamine degradation I: 4, 3
- sucrose biosynthesis III: 4, 1
- formaldehyde oxidation I: 4, 1
- 5-aminoimidazole ribonucleotide biosynthesis II: 4, 3
- L-leucine degradation I: 4, 3
- bisabolene biosynthesis (engineered): 4, 1
- tetrahydrofolate biosynthesis II: 4, 3
- L-arabinose degradation I: 4, 2
- FUCDEGRA-NP: 4, 4
- ethylene glycol degradation: 4, 4
- L-lactaldehyde degradation (anaerobic): 4, 4
- phosphopantothenate biosynthesis I: 4, 2
- coenzyme A biosynthesis I (prokaryotic): 4, 2
- tetrahydromethanopterin biosynthesis: 4, 2
- phenyl adenosylcobamide biosynthesis from adenosylcobinamide-GDP: 4, 1
- 4-methylphenyl adenosylcobamide biosynthesis from adenosylcobinamide-GDP: 4, 1
- adenosylcobalamin biosynthesis from adenosylcobinamide-GDP II: 4, 1
- cob(II)yrinate a,c-diamide biosynthesis II (late cobalt incorporation): 4, 2
- thiazole component of thiamine diphosphate biosynthesis II: 4, 5
- beta-D-glucuronide and D-glucuronate degradation: 4, 1
- bile acid 7alpha-dehydroxylation: 4, 4
- bile acid 7beta-dehydroxylation: 4, 4
- pyruvate fermentation to acetoin III: 3, 2
- oleandomycin activation/inactivation: 3, 14
- UTP and CTP dephosphorylation II: 3, 8
- ATP biosynthesis: 3, 7
- polyphosphate metabolism: 3, 2
- reductive monocarboxylic acid cycle: 3, 2
- 2-deoxy-D-ribose degradation I: 3, 2
- L-lysine fermentation to acetate and butanoate: 3, 2
- acetate and ATP formation from acetyl-CoA I: 3, 2
- tetracenomycin C biosynthesis: 3, 3
- curacin A biosynthesis: 3, 3
- cis-genanyl-CoA degradation: 3, 0
- PWY-8328: 3, 0
- acetate conversion to acetyl-CoA: 3, 0
- L-glutamine biosynthesis I: 3, 2
- UDP-alpha-D-galactose biosynthesis: 3, 2
- glycine degradation (Stickland reaction): 3, 5
- pyruvate fermentation to propanoate I: 3, 2
- incomplete reductive TCA cycle: 3, 0
- PWY-8086-GS: 3, 3
- L-threonine degradation II: 3, 8
- ectoine biosynthesis: 3, 4
- norspermidine biosynthesis: 3, 4
- dipicolinate biosynthesis: 3, 5
- L-homocysteine biosynthesis: 3, 4
- S-methyl-5-thio-alpha-D-ribose 1-phosphate degradation II: 3, 4
- S-methyl-5-thio-alpha-D-ribose 1-phosphate degradation III: 3, 4
- D-sorbitol degradation I: 3, 1
- sucrose degradation VII (sucrose 3-dehydrogenase): 3, 1
- sucrose degradation I (sucrose phosphotransferase): 3, 1
- CMP-legionaminate biosynthesis I: 3, 2
- putrescine degradation IV: 3, 4
- pyruvate fermentation to propanoate II (acrylate pathway): 3, 1
- formate assimilation into 5,10-methylenetetrahydrofolate: 3, 2
- uracil degradation I (reductive): 3, 1
- thymine degradation: 3, 1
- phosphate acquisition: 3, 1
- pyrimidine ribonucleosides salvage III: 3, 1
- IMPSYN-HIGH-HCO3: 3, 2
- inosine-5'-phosphate biosynthesis I: 3, 2
- L-alanine biosynthesis I: 3, 1
- L-isoleucine degradation I: 3, 1
- L-leucine degradation IV (Stickland reaction): 3, 1
- L-valine degradation III (oxidative Stickland reaction): 3, 1
- PWY-8184: 3, 1
- L-leucine degradation V (oxidative Stickland reaction): 3, 1
- L-valine degradation I: 3, 1
- mono-trans, poly-cis decaprenyl phosphate biosynthesis: 3, 1
- pyruvate fermentation to butanol II (engineered): 3, 5
- L-proline degradation II (reductive Stickland reaction): 3, 2
- 4-hydroxymandelate degradation: 3, 1
- L-citrulline degradation: 3, 2
- L-threonine biosynthesis: 3, 1
- pentose phosphate pathway (non-oxidative branch): 3, 2
- pyruvate fermentation to butanoate: 3, 0
- L-tyrosine biosynthesis II: 3, 3
- L-phenylalanine biosynthesis II: 3, 3
- L-tyrosine biosynthesis III: 3, 3
- D-galactarate degradation I: 3, 2
- D-glucarate degradation I: 3, 2
- N-acetylneuraminate and N-acetylmannosamine degradation II: 3, 1
- L-lysine biosynthesis V: 3, 4
- L-arginine degradation VIII (arginine oxidase pathway): 3, 1
- Entner-Doudoroff shunt: 3, 3
- N-acetyl-D-galactosamine degradation: 3, 3
- D-galactosamine and N-acetyl-D-galactosamine degradation: 3, 3
- thiamine diphosphate biosynthesis III (Staphylococcus): 3, 2
- dTDP-N-acetylthomosamine biosynthesis: 3, 4
- biotin biosynthesis from 8-amino-7-oxononanoate I: 3, 3
- lactose and galactose degradation I: 3, 4
- L-selenocysteine biosynthesis I (bacteria): 3, 3
- 2-carboxy-1,4-naphthoquinol biosynthesis: 3, 2
- 4-amino-2-methyl-5-diphosphomethylpyrimidine biosynthesis: 3, 2
- adenosylcobinamide-GDP biosynthesis from cobyrinate a,c-diamide: 3, 2
- cob(II)yrinate a,c-diamide biosynthesis I (early cobalt insertion): 3, 2
- thioredoxin pathway: 3, 2
- glyoxylate assimilation: 3, 2
- mupirocin biosynthesis: 3, 4
- glutathione-glutaredoxin redox reactions: 3, 0
- lipoate salvage II: 3, 1
- lipoate biosynthesis and incorporation II: 3, 1
- lipoate salvage I: 3, 1
- molybdopterin biosynthesis: 3, 3
- PPI-HYD: 2, 1
- NA-F0F1ATPSYN: 2, 7
- PI-ABC-TRANS: 2, 11
- molybdenum cofactor biosynthesis: 2, 7
- arsenate detoxification I: 2, 11
- glutathione-peroxide redox reactions: 2, 1
- NAD salvage pathway III (to nicotinamide riboside): 2, 1
- L-glutamine degradation II: 2, 4
- NAD biosynthesis III (from nicotinamide): 2, 0
- NAD salvage pathway IV (from nicotinamide riboside): 2, 0
- guadinomine B biosynthesis: 2, 2
- flavin biosynthesis IV (mammalian): 2, 0
- L-methionine degradation I (to L-homocysteine): 2, 3
- S-adenosyl-L-methionine cycle II: 2, 3
- S-adenosyl-L-methionine biosynthesis: 2, 3
- L-carnitine degradation III: 2, 3
- L-malate degradation II: 2, 3
- 2-aminoethylphosphonate degradation I: 2, 1
- 2-hydroxypenta-2,4-dienoate degradation: 2, 1
- triethylamine degradation: 2, 1
- sulfoacetaldehyde degradation IV: 2, 1
- sulfoacetaldehyde degradation I: 2, 3
- sulfolactate degradation II: 2, 3
- L-alanine degradation II (to D-lactate): 2, 2
- L-glutamate biosynthesis II: 2, 4
- L-glutamate degradation X: 2, 4
- PWY-8189: 2, 1
- trans-4-hydroxy-L-proline degradation II: 2, 3
- L-arabinose degradation III: 2, 3
- D-xylose degradation V: 2, 3
- teichuronic acid biosynthesis (B. subtilis 168): 2, 3
- spermidine biosynthesis II: 2, 3
- PWY-6559-2: 2, 3
- grixazone biosynthesis: 2, 3
- L-methionine biosynthesis IV: 2, 3
- platensimycin biosynthesis: 2, 3
- cremeomycin biosynthesis: 2, 3
- L-glutamate degradation IX (via 4-aminobutanoate): 2, 2
- glycine biosynthesis IV: 2, 0
- CDP-diacylglycerol biosynthesis I: 2, 1
- CDP-diacylglycerol biosynthesis III: 2, 1
- CDP-diacylglycerol biosynthesis II: 2, 1
- glycerol degradation I: 2, 1
- putrescine degradation V: 2, 2
- glycine biosynthesis I: 2, 2
- GAPDHSYNEC-RXN-PWY: 2, 2
- pyrimidine ribonucleosides salvage II: 2, 1
- mevalonate pathway II (archaea): 2, 0
- isoprene biosynthesis II (engineered): 2, 0
- mevalonate pathway I: 2, 0
- formaldehyde oxidation VII (THF pathway): 2, 1
- autoinducer AI-2 biosynthesis I: 2, 1
- autoinducer AI-2 biosynthesis II (Vibrio): 2, 1
- pyruvate fermentation to acetone: 2, 0
- 4-nitrotoluene degradation I: 2, 2
- p-cymene degradation to p-cumate: 2, 2
- (-)-dehydrodiconiferyl alcohol degradation: 2, 2
- aminopropanol phosphate biosynthesis II: 2, 8
- pentose phosphate pathway (partial): 2, 1
- trehalose degradation VI (periplasmic): 2, 1
- tetrahydrofolate salvage from 5,10-methenyltetrahydrofolate: 2, 2
- trans, trans-farnesyl diphosphate biosynthesis: 2, 1
- 3-dehydroquinate biosynthesis I: 2, 3
- propanoyl CoA degradation I: 2, 1
- fructose degradation: 2, 3
- pyrimidine deoxyribonucleosides salvage: 2, 1
- dTDP-D-forosamine biosynthesis: 2, 2
- dTDP-D-desosamine biosynthesis: 2, 2
- dTDP-3-acetamido-alpha-D-fucose biosynthesis: 2, 2
- dTDP-D-olivose, dTDP-D-oliose and dTDP-D-mycarose biosynthesis: 2, 2
- dTDP-L-olivose biosynthesis: 2, 2
- dTDP-L-mycarose biosynthesis: 2, 2
- dTDP-L-megosamine biosynthesis: 2, 2
- dTDP-4-O-demethyl-beta-L-noviose biosynthesis: 2, 2
- dTDP-D-beta-fucofuranose biosynthesis: 2, 2
- dTDP-N-acetylviosamine biosynthesis: 2, 2
- dTDP-3-acetamido-3,6-dideoxy-alpha-D-glucose biosynthesis: 2, 2
- dTDP-6-deoxy-alpha-D-allose biosynthesis: 2, 2
- dTDP-alpha-D-mycaminose biosynthesis: 2, 2
- dTDP-beta-L-4-epi-vancosamine biosynthesis: 2, 2
- dTDP-beta-L-digitoxose biosynthesis: 2, 2
- dTDP-D-ravidosamine and dTDP-4-acetyl-D-ravidosamine biosynthesis: 2, 2
- dTDP-L-daunosamine biosynthesis: 2, 2
- dTDP-sibirosamine biosynthesis: 2, 2
- glycerol degradation III: 2, 6
- nicotinate degradation III: 2, 2
- biotin biosynthesis from 8-amino-7-oxononanoate II: 2, 2
- biotin biosynthesis from 8-amino-7-oxononanoate III: 2, 2
- thiamine diphosphate biosynthesis II (Bacillus): 2, 1
- thiamine diphosphate biosynthesis I (E. coli): 2, 1
- hydroxymethylpyrimidine salvage: 2, 1
- conversion of succinate to propanoate: 2, 3
- mycothiol oxidation: 2, 1
- adenosylcobinamideGDP salvage from cobinamide II: 2, 1
- candicidin biosynthesis: 2, 1
- glycolate and glyoxylate degradation II: 2, 0
- glycolate and glyoxylate degradation III: 2, 0
- NADH repair (prokaryotes): 2, 1
- NADPH repair (prokaryotes): 2, 1
- [2Fe-2S] iron-sulfur cluster biosynthesis: 2, 2
- tRNA-uridine 2-thiolation and selenation (bacteria): 2, 2
- bis(guanylyl molybdopterin) cofactor sulfurylation: 2, 2
- cytidylyl molybdenum cofactor sulfurylation: 2, 2
- L-alanine biosynthesis III: 2, 2
- arsenate detoxification III (mycothiol): 1, 7
- poly(ribitol phosphate) wall teichoic acid biosynthesis I (B. subtilis): 1, 7
- poly(ribitol phosphate) wall teichoic acid biosynthesis II (S. aureus): 1, 7
- poly(3-O-beta-D-glucopyranosyl-N-acetylgalactosamine 1-phosphate) wall teichoic acid biosynthesis: 1, 7
- arsenate detoxification II: 1, 7
- roxarsone degradation I: 1, 7
- PWY-8421: 1, 7
- PWY-8422: 1, 7
- PWY-8423: 1, 7
- PWY2B4Q-9: 1, 7
- poly(glycerol phosphate) wall teichoic acid biosynthesis: 1, 7
- carbon tetrachloride degradation II: 1, 2
- L-glutamate degradation I: 1, 1
- ethene biosynthesis IV (engineered): 1, 1
- L-glutamate biosynthesis III: 1, 4
- L-alanine biosynthesis II: 1, 1
- D-galacturonate degradation II: 1, 2
- D-galactarate degradation II: 1, 2
- D-glucarate degradation II: 1, 2
- D-glucuronate degradation II: 1, 2
- L-lyxonate degradation: 1, 2
- oxalate degradation IV: 1, 2
- UDP-alpha-D-glucuronate biosynthesis (from UDP-glucose): 1, 1
- glycine biosynthesis III: 1, 5
- L-alanine degradation IV: 1, 1
- UDP-N-acetyl-D-galactosamine biosynthesis I: 1, 2
- L-asparagine biosynthesis I: 1, 1
- L-asparagine biosynthesis II: 1, 1
- PWY-8402: 1, 2
- beta-alanine biosynthesis III: 1, 1
- PWY-8419: 1, 2
- 5,6-dimethylbenzimidazole biosynthesis I (aerobic): 1, 0
- roseoflavin biosynthesis: 1, 0
- PWY4: 1, 0
- L-arginine degradation IV (arginine decarboxylase/agmatine deiminase pathway): 1, 1
- putrescine biosynthesis I: 1, 1
- putrescine biosynthesis II: 1, 1
- spermidine biosynthesis III: 1, 1
- arginine dependent acid resistance: 1, 1
- L-arginine degradation III (arginine decarboxylase/agmatinase pathway): 1, 1
- D-cycloserine biosynthesis: 1, 1
- L-homophenylalanine biosynthesis: 1, 3
- jadomycin biosynthesis: 1, 4
- L-cysteine degradation III: 1, 3
- PWY3: 1, 2
- pyrimidine nucleobases salvage I: 1, 1
- glycerol degradation V: 1, 3
- glycerol degradation II: 1, 3
- cytidine-5'-diphosphate-glycerol biosynthesis: 1, 8
- ascorbate glutathione cycle: 1, 2
- 4-oxopentanoate degradation: 1, 1
- AC-BUT-COATRANS: 1, 1
- myo-inositol degradation II: 1, 1
- 4-methylphenol degradation to protocatechuate: 1, 1
- CMP-2-keto-3-deoxy-D-glycero-D-galacto-nononate biosynthesis: 1, 1
- PWY3O-1743: 1, 1
- acetoacetate degradation (to acetyl CoA): 1, 0
- UDP-beta-L-arabinose biosynthesis I (from UDP-alpha-D-xylose): 1, 2
- methylamine degradation II: 1, 1
- D-arabitol degradation: 1, 1
- xylitol degradation: 1, 1
- D-xylose degradation I: 1, 1
- geranyl diphosphate biosynthesis: 1, 1
- taurine biosynthesis I: 1, 1
- taurine degradation III: 1, 1
- bacilysin biosynthesis: 1, 0
- 3-dimethylallyl-4-hydroxybenzoate biosynthesis: 1, 1
- D-gluconate degradation: 1, 1
- L-idonate degradation: 1, 1
- sorbitol biosynthesis II: 1, 1
- beta-(1,4)-mannan degradation: 1, 1
- beta-1,4-D-mannosyl-N-acetyl-D-glucosamine degradation: 1, 1
- shikimate degradation II: 1, 2
- oxalate degradation II: 1, 1
- oxalate degradation III: 1, 1
- oxalate degradation VI: 1, 1
- L-arginine degradation XI: 1, 0
- geranylgeranyl diphosphate biosynthesis: 1, 1
- ferulate degradation: 1, 1
- 4-coumarate degradation (anaerobic): 1, 1
- coumarins biosynthesis (engineered): 1, 1
- 4-coumarate degradation (aerobic): 1, 1
- trans-caffeate degradation (aerobic): 1, 1
- L-lysine degradation IV: 1, 1
- D-xylose degradation VI: 1, 1
- L-arabinose degradation V: 1, 1
- phenylacetate degradation II (anaerobic): 1, 2
- phenylacetate degradation I (aerobic): 1, 2
- phenylmercury acetate degradation: 1, 1
- PWY-8416: 1, 1
- 5-hydroxymethylfurfural degradation: 1, 1
- furfural degradation: 1, 1
- D-galactonate degradation: 1, 1
- gallate biosynthesis: 1, 1
- quinate degradation I: 1, 1
- 8-amino-7-oxononanoate biosynthesis III: 1, 1
- 8-amino-7-oxononanoate biosynthesis II: 1, 1
- galactitol degradation: 1, 2
- D-arabinose degradation I: 1, 1
- fucose degradation: 1, 1
- L-arginine degradation II (AST pathway): 1, 2
- trans-3-hydroxy-L-proline degradation: 1, 1
- lactose degradation II: 1, 5
- 1,2-dichloroethane degradation: 1, 1
- pentachlorophenol degradation: 1, 1
- clavulanate biosynthesis: 1, 1
- benzoyl-CoA degradation III (anaerobic): 1, 1
- toluene degradation to benzoyl-CoA (anaerobic): 1, 1
- L-lyxose degradation: 1, 1
- L-ascorbate degradation II (bacterial, aerobic): 1, 1
- L-ascorbate degradation I (bacterial, anaerobic): 1, 1
- aminopropanol phosphate biosynthesis I: 1, 2
- pyoverdine I biosynthesis: 1, 1
- rhizobactin 1021 biosynthesis: 1, 1
- ectoine degradation: 1, 1
- baumannoferrin biosynthesis: 1, 1
- cyanate degradation: 1, 0
- cyanuric acid degradation II: 1, 0
- urea degradation I: 1, 0
- cyanuric acid degradation I: 1, 0
- uracil degradation III: 1, 0
- pyridoxal 5'-phosphate biosynthesis II: 1, 2
- bryostatin biosynthesis: 1, 3
- pederin biosynthesis: 1, 3
- PWY-8438: 1, 3
- mycobactin biosynthesis: 1, 3
- L-glutamate biosynthesis V: 1, 1
- pyruvate fermentation to hexanol (engineered): 1, 0
- isopropanol biosynthesis (engineered): 1, 0
- PWY-8275: 1, 0
- PYR-ACCOA-FROX: 1, 0
- queuosine biosynthesis: 1, 1
- queuosine biosynthesis II (queuine salvage): 1, 1
- queuosine biosynthesis III (queuosine salvage): 1, 1
- citrate lyase activation: 1, 1
- tetrapyrrole biosynthesis I (from glutamate): 1, 1
- 2-deoxy-D-ribose degradation II: 1, 1
- 2-O-alpha-mannosyl-D-glycerate degradation: 1, 1
- creatinine degradation III: 1, 1
- malonate degradation I (biotin-independent): 1, 0
- pyruvate to cytochrome bo oxidase electron transfer: 1, 1
- pyruvate to cytochrome bd oxidase electron transfer: 1, 1
- glycine betaine biosynthesis II (Gram-positive bacteria): 1, 3
- L-malate degradation I: 1, 1
- taurine biosynthesis II: 1, 1
- L-proline degradation I: 1, 1
- (5R)-carbapenem carboxylate biosynthesis: 1, 1
- proline to cytochrome bo oxidase electron transfer: 1, 1
- phosphinothricin tripeptide biosynthesis: 1, 1
- phosalacine biosynthesis: 1, 1
- L-ascorbate biosynthesis VI (engineered pathway): 1, 1
- D-galacturonate degradation I: 1, 2
- 4-deoxy-L-threo-hex-4-enopyranuronate degradation: 1, 2
- D-fructuronate degradation: 1, 2
- D-glucosaminate degradation: 1, 2
- 3,6-anhydro-alpha-L-galactopyranose degradation: 1, 2
- choline degradation III: 1, 1
- 5,6-dimethylbenzimidazole biosynthesis II (anaerobic): 1, 1
- PWY-8095: 1, 1
- PWY-8096: 1, 1
- PWY-8097: 1, 1
- PWY-8431: 1, 0
- D-serine degradation: 1, 0
- L-tryptophan degradation II (via pyruvate): 1, 0
- NADP-RED-FD-NADH: 1, 1
- NA-TRANSLOCATING-RNF: 1, 4
- (1,4)-beta-D-xylan degradation: 1, 2
- SKATOLE-PWY-GS: 1, 1

Biomass reaction Bacterial Gram-positive biomass reaction: 36.5027 H2O + 0.00443444 TPP + 0.00443444 Riboflavin + 41.3099 ATP + 0.00443444 NAD + 0.00443444 GSH + 0.00443444 NADP + 0.302882 L-Glutamate + 0.302882 L-Glutamine + 0.0434227 UTP + 0.00443444 FAD + 0.131708 L-Methionine + 0.00443444 S-Adenosyl-L-methionine + 0.00443444 CoA + 0.25153 L-Serine + 0.310489 L-Alanine + 0.065235 GTP + 0.172124 L-Aspartate + 0.475006 Glycine + 0.37563 L-Lysine + 0.172124 L-Asparagine + 0.00729445 Sulfate + 0.224427 L-Arginine + 0.0401912 CTP + 0.063239 L-Tryptophan + 0.204457 L-Phenylalanine + 0.128855 L-Tyrosine + 0.216819 L-Threonine + 0.0660919 L-Cysteine + 0.00443444 Tetrahydrofolate + 0.00443444 10-Formyltetrahydrofolate + 0.403208 L-Leucine + 0.0142772 dATP + 0.00443444 Putrescine + 0.0950963 L-Histidine + 0.357086 L-Valine + 0.186864 L-Proline + 0.0277901 dCTP + 0.0277901 dGTP + 0.0142772 TTP + 0.313818 L-Isoleucine + 0.00443444 Calomide + 0.00729445 Cl- + 0.00189232 Bactoprenyl diphosphate + 0.00443444 Pyridoxal phosphate + 0.00443444 Heme + 0.00729445 Mn2+ + 0.00729445 Zn2+ + 0.00729445 Co2+ + 0.00443444 Spermidine + 0.00729445 fe3 + 0.00443444 ACP + 0.00729445 Ca2+ + 0.00729445 Cu2+ + 0.00729445 Fe2+ + 0.00729445 K+ + 0.00443444 Menaquinone 8 + 0.00729445 Mg + 0.00443444 5-Methyltetrahydrofolate + 0.00443444 2-Demethylmenaquinone 8 + 0.00443444 Siroheme + 0.00868943 Phosphatidylglycerol dioctadecanoyl + 0.00868943 Stearoylcardiolipin (B. subtilis) + 0.00868943 Diisoheptadecanoylphosphatidylglycerol + 0.00868943 Isoheptadecanoylcardiolipin (B. subtilis) + 0.00868943 Dianteisoheptadecanoylphosphatidylglycerol + 0.00868943 Anteisoheptadecanoylcardiolipin (B. subtilis) + 0.00868943 phosphatidylethanolamine dioctadecanoyl + 0.00868943 Dianteisoheptadecanoylphosphatidylethanolamine + 0.00868943 Diisoheptadecanoylphosphatidylethanolamine + 0.00189232 tcam + 0.00189232 Peptidoglycan polymer (n subunits) + 0.00189232 glycerol teichoic acid (n=45), linked, unsubstituted + 0.00189232 glycerol teichoic acid (n=45), linked, D-ala substituted + 0.00189232 glycerol teichoic acid (n=45), linked, glucose substituted + 0.00189232 Stearoyllipoteichoic acid (n=24), linked, unsubstituted + 0.00189232 Isoheptadecanoyllipoteichoic acid (n=24), linked, unsubstituted + 0.00189232 Anteisoheptadecanoyllipoteichoic acid (n=24), linked, unsubstituted + 0.00189232 Stearoyllipoteichoic acid (n=24), linked, glucose substituted + 0.00189232 Isoheptadecanoyllipoteichoic acid (n=24), linked, glucose substituted + 0.00189232 Anteisoheptadecanoyllipoteichoic acid (n=24), linked, glucose substituted + 0.00189232 Stearoyllipoteichoic acid (n=24), linked, N-acetyl-D-glucosamine + 0.00189232 Isoheptadecanoyllipoteichoic acid (n=24), linked, N-acetyl-D-glucosamine + 0.00189232 Anteisoheptadecanoyllipoteichoic acid (n=24), linked, N-acetyl-D-glucosamine + 0.00189232 Stearoyllipoteichoic acid (n=24), linked, D-alanine substituted + 0.00189232 Isoheptadecanoyllipoteichoic acid (n=24), linked, D-alanine substituted + 0.00189232 Anteisoheptadecanoyllipoteichoic acid (n=24), linked, D-alanine substituted => 0.285899 PPi + 41.2497 Phosphate + 41.257 H+ + 41.257 ADP + 0.00443444 Dimethylbenzimidazole + 0.00443444 apo-ACP + 0.00443444 Cobinamide + 0.00756929 Peptidoglycan polymer (n-1 subunits) + Biomass